Organism: Homo sapiens

Associated metabolites
Mannosyl-diinositol-phosphorylceramide; Mannosyl-inositol-phosphorylceramide; 3-O-Sulfogalactosylceramide (d18:1/12:0); 3-O-Sulfogalactosylceramide (d18:1/14:0); 3-O-Sulfogalactosylceramide (d18:1/16:0); 3-O-Sulfogalactosylceramide (d18:1/18:0); 3-O-Sulfogalactosylceramide (d18:1/20:0); 3-O-Sulfogalactosylceramide (d18:1/22:0); 3-O-Sulfogalactosylceramide (d18:1/18:1(9Z)); 3-O-Sulfogalactosylceramide (d18:1/24:1(15Z)); 3-O-Sulfogalactosylceramide (d18:1/26:1(17Z)); Galactosylceramide (d18:1/12:0); Galactosylceramide (d18:1/14:0); SM(d18:1/18:0); SM(d18:0/16:0); SM(d18:1/16:0); SM(d16:1/24:1(15Z)); SM(d17:1/24:0); SM(d17:1/24:1(15Z)); SM(d18:1/24:0); SM(d18:1/26:0); SM(d19:1/24:1(15Z)); SM(d18:0/12:0); SM(d18:0/14:0); SM(d18:0/18:0); SM(d18:0/18:1(11Z)); SM(d18:0/18:1(9Z)); SM(d18:0/20:0); SM(d18:0/22:0); SM(d18:0/22:1(13Z)); SM(d18:0/23:0); SM(d18:0/24:0); SM(d18:0/24:1(15Z)); SM(d18:1/12:0); SM(d18:1/14:0); SM(d18:1/18:1(11Z)); SM(d18:1/18:1(9Z)); SM(d18:1/20:0); SM(d18:1/22:0); SM(d18:1/22:1(13Z)); SM(d18:1/23:0); SM(d18:1/24:1(15Z)); N-Glycoloylganglioside GM2; N-Glycoloylganglioside GM1; Ganglioside GM3 (d18:1/12:0); Ganglioside GM3 (d18:1/9Z-18:1); Ganglioside GM3 (d18:1/16:0); Ganglioside GM3 (d18:1/18:0); Ganglioside GM3 (d18:1/20:0); Ganglioside GM3 (d18:1/22:0); Ganglioside GM3 (d18:1/24:1(15Z)); Ganglioside GM3 (d18:1/26:1(17Z))); Ganglioside GM3 (d18:1/26:0); Ganglioside GM3 (d18:1/24:0); Ganglioside GM3 (d18:1/25:0); Ganglioside GM1 (18:1/12:0); Ganglioside GM1 (18:1/9Z-18:1); Ganglioside GM1 (18:1/16:0); Ganglioside GM1 (18:1/18:0); Ganglioside GM1 (18:1/20:0); Ganglioside GM1 (18:1/22:0); Ganglioside GM1 (d18:1/24:1(15Z)); Ganglioside GM1 (d18:1/26:1(17Z))); Ganglioside GM1 (d18:1/26:0); Ganglioside GM1 (d18:1/24:0); Ganglioside GM1 (d18:1/25:0); Ganglioside GM2 (d18:1/12:0); Ganglioside GM2 (d18:1/9Z-18:1); Ganglioside GM2 (d18:1/16:0); Ganglioside GM2 (d18:1/18:0); Ganglioside GM2 (d18:1/20:0); Ganglioside GM2 (d18:1/22:0); Ganglioside GM2 (d18:1/24:1(15Z)); Ganglioside GM2 (d18:1/26:1(17Z)); Ganglioside GM2 (d18:1/26:0); Ganglioside GM2 (d18:1/24:0); Ganglioside GM2 (d18:1/25:0); Ganglioside GM1 (d18:0/12:0); Ganglioside GM1 (d18:0/14:0); Ganglioside GM1 (d18:0/16:0); Ganglioside GM1 (d18:0/18:0); Ganglioside GM1 (d18:0/18:1(11Z)); Ganglioside GM1 (d18:0/18:1(9Z)); Ganglioside GM1 (d18:0/20:0); Ganglioside GM1 (d18:0/22:0); Ganglioside GM1 (d18:0/22:1(13Z)); Ganglioside GM1 (d18:0/23:0); Ganglioside GM1 (d18:0/24:0); Ganglioside GM1 (d18:0/24:1(15Z)); Ganglioside GM1 (d18:0/25:0); Ganglioside GM1 (d18:0/26:0); Ganglioside GM1 (d18:0/26:1(17Z)); Ganglioside GM1 (d18:1/14:0); Ganglioside GM1 (d18:1/18:1(11Z)); Ganglioside GM1 (d18:1/22:1(13Z)); Ganglioside GM1 (d18:1/23:0); Ganglioside GM2 (d18:0/12:0); Ganglioside GM2 (d18:0/14:0); Ganglioside GM2 (d18:0/16:0); Ganglioside GM2 (d18:0/18:0); Ganglioside GM2 (d18:0/18:1(11Z)); Ganglioside GM2 (d18:0/18:1(9Z)); Ganglioside GM2 (d18:0/20:0); Ganglioside GM2 (d18:0/22:0); Ganglioside GM2 (d18:0/22:1(13Z)); Ganglioside GM2 (d18:0/23:0); Ganglioside GM2 (d18:0/24:0); Ganglioside GM2 (d18:0/24:1(15Z)); Ganglioside GM2 (d18:0/25:0); Ganglioside GM2 (d18:0/26:0); Ganglioside GM2 (d18:0/26:1(17Z)); Ganglioside GM2 (d18:1/14:0); Ganglioside GM2 (d18:1/18:1(11Z)); Ganglioside GM2 (d18:1/22:1(13Z)); Ganglioside GM2 (d18:1/23:0); Ganglioside GM3 (d18:0/12:0); Ganglioside GM3 (d18:0/14:0); Ganglioside GM3 (d18:0/16:0); Ganglioside GM3 (d18:0/18:0); Ganglioside GM3 (d18:0/18:1(11Z)); Ganglioside GM3 (d18:0/18:1(9Z)); Ganglioside GM3 (d18:0/20:0); Ganglioside GM3 (d18:0/22:0); Ganglioside GM3 (d18:0/22:1(13Z)); Ganglioside GM3 (d18:0/23:0); Ganglioside GM3 (d18:0/24:0); Ganglioside GM3 (d18:0/24:1(15Z)); Ganglioside GM3 (d18:0/25:0); Ganglioside GM3 (d18:0/26:0); Ganglioside GM3 (d18:0/26:1(17Z)); Ganglioside GM3 (d18:1/14:0); Ganglioside GM3 (d18:1/18:1(11Z)); Ganglioside GM3 (d18:1/22:1(13Z)); Ganglioside GM3 (d18:1/23:0); Ganglioside GT1b (d18:0/12:0); Ganglioside GT1b (d18:0/14:0); Ganglioside GT1b (d18:0/16:0); Ganglioside GT1b (d18:0/18:0); Ganglioside GT1b (d18:0/18:1(11Z)); Ganglioside GT1b (d18:0/18:1(9Z)); Ganglioside GT1b (d18:0/20:0); Ganglioside GT1b (d18:0/22:0); Ganglioside GT1b (d18:0/22:1(13Z)); Ganglioside GT1b (d18:0/23:0); Ganglioside GT1b (d18:0/24:0); Ganglioside GT1b (d18:0/24:1(15Z)); Ganglioside GT1b (d18:0/25:0); Ganglioside GT1b (d18:0/26:0); Ganglioside GT1b (d18:0/26:1(17Z)); Ganglioside GT1b (d18:1/12:0); Ganglioside GT1b (d18:1/14:0); Ganglioside GT1b (d18:1/16:0); Ganglioside GT1b (d18:1/18:0); Ganglioside GT1b (d18:1/18:1(11Z)); Ganglioside GT1b (d18:1/18:1(9Z)); Ganglioside GT1b (d18:1/20:0); Ganglioside GT1b (d18:1/22:0); Ganglioside GT1b (d18:1/22:1(13Z)); Ganglioside GT1b (d18:1/23:0); Ganglioside GT1b (d18:1/24:0); Ganglioside GT1b (d18:1/24:1(15Z)); Ganglioside GT1b (d18:1/25:0); Ganglioside GT1b (d18:1/26:0); Ganglioside GT1b (d18:1/26:1(17Z)); Ganglioside GT1c (d18:0/12:0); Ganglioside GT1c (d18:0/14:0); Ganglioside GT1c (d18:0/16:0); Ganglioside GT1c (d18:0/18:0); Ganglioside GT1c (d18:0/18:1(11Z)); Ganglioside GT1c (d18:0/18:1(9Z)); Ganglioside GT1c (d18:0/20:0); Ganglioside GT1c (d18:0/22:0); Ganglioside GT1c (d18:0/22:1(13Z)); Ganglioside GT1c (d18:0/23:0); Ganglioside GT1c (d18:0/24:0); Ganglioside GT1c (d18:0/24:1(15Z)); Ganglioside GT1c (d18:0/25:0); Ganglioside GT1c (d18:0/26:0); Ganglioside GT1c (d18:0/26:1(17Z)); Ganglioside GT1c (d18:1/12:0); Ganglioside GT1c (d18:1/14:0); Ganglioside GT1c (d18:1/16:0); Ganglioside GT1c (d18:1/18:0); Ganglioside GT1c (d18:1/18:1(11Z)); Ganglioside GT1c (d18:1/18:1(9Z)); Ganglioside GT1c (d18:1/20:0); Ganglioside GT1c (d18:1/22:0); Ganglioside GT1c (d18:1/22:1(13Z)); Ganglioside GT1c (d18:1/23:0); Ganglioside GT1c (d18:1/24:0); Ganglioside GT1c (d18:1/24:1(15Z)); Ganglioside GT1c (d18:1/25:0); Ganglioside GT1c (d18:1/26:0); Ganglioside GT1c (d18:1/26:1(17Z)); Ganglioside GT2 (d18:0/12:0); Ganglioside GT2 (d18:0/14:0); Ganglioside GT2 (d18:0/16:0); Ganglioside GT2 (d18:0/18:0); Ganglioside GT2 (d18:0/18:1(11Z)); Ganglioside GT2 (d18:0/18:1(9Z)); Ganglioside GT2 (d18:0/20:0); Ganglioside GT2 (d18:0/22:0); Ganglioside GT2 (d18:0/22:1(13Z)); Ganglioside GT2 (d18:0/23:0); Ganglioside GT2 (d18:0/24:0); Ganglioside GT2 (d18:0/24:1(15Z)); Ganglioside GT2 (d18:0/25:0); Ganglioside GT2 (d18:0/26:0); Ganglioside GT2 (d18:0/26:1(17Z)); Ganglioside GT2 (d18:1/12:0); Ganglioside GT2 (d18:1/14:0); Ganglioside GT2 (d18:1/16:0); Ganglioside GT2 (d18:1/18:0); Ganglioside GT2 (d18:1/18:1(11Z)); Ganglioside GT2 (d18:1/18:1(9Z)); Ganglioside GT2 (d18:1/20:0); Ganglioside GT2 (d18:1/22:0); Ganglioside GT2 (d18:1/22:1(13Z)); Ganglioside GT2 (d18:1/23:0); Ganglioside GT2 (d18:1/24:0); Ganglioside GT2 (d18:1/24:1(15Z)); Ganglioside GT2 (d18:1/25:0); Ganglioside GT2 (d18:1/26:0); Ganglioside GT2 (d18:1/26:1(17Z)); Ganglioside GT3 (d18:0/12:0); Ganglioside GT3 (d18:0/14:0); Ganglioside GT3 (d18:0/16:0); Ganglioside GT3 (d18:0/18:0); Ganglioside GT3 (d18:0/18:1(11Z)); Ganglioside GT3 (d18:0/18:1(9Z)); Ganglioside GT3 (d18:0/20:0); Ganglioside GT3 (d18:0/22:0); Ganglioside GT3 (d18:0/22:1(13Z)); Ganglioside GT3 (d18:0/23:0); Ganglioside GT3 (d18:0/24:0); Ganglioside GT3 (d18:0/24:1(15Z)); Ganglioside GT3 (d18:0/25:0); Ganglioside GT3 (d18:0/26:0); Ganglioside GT3 (d18:0/26:1(17Z)); Ganglioside GT3 (d18:1/12:0); Ganglioside GT3 (d18:1/14:0); Ganglioside GT3 (d18:1/16:0); Ganglioside GT3 (d18:1/18:0); Ganglioside GT3 (d18:1/18:1(11Z)); Ganglioside GT3 (d18:1/18:1(9Z)); Ganglioside GT3 (d18:1/20:0); Ganglioside GT3 (d18:1/22:0); Ganglioside GT3 (d18:1/22:1(13Z)); Ganglioside GT3 (d18:1/23:0); Ganglioside GT3 (d18:1/24:0); Ganglioside GT3 (d18:1/24:1(15Z)); Ganglioside GT3 (d18:1/25:0); Ganglioside GT3 (d18:1/26:0); Ganglioside GT3 (d18:1/26:1(17Z)); Ganglioside GD3 (d18:1/12:0); Ganglioside GD3 (d18:1/9Z-18:1); Ganglioside GD3 (d18:1/16:0); Ganglioside GD3 (d18:1/18:0); Ganglioside GD3 (d18:1/20:0); Ganglioside GD3 (d18:1/22:0); Ganglioside GD3 (d18:1/24:1(15Z)); Ganglioside GD3 (d18:1/26:1(17Z)); Ganglioside GD3 (d18:1/26:0); Ganglioside GD3 (d18:1/24:0); Ganglioside GD3 (d18:1/25:0); Ganglioside GD2 (d18:1/12:0); Ganglioside GD2 (d18:1/9Z-18:1); Ganglioside GD2 (d18:1/16:0); Ganglioside GD2 (d18:1/18:0); Ganglioside GD2 (d18:1/20:0); Ganglioside GD2 (d18:1/22:0); Ganglioside GD2 (d18:1/24:1(15Z)); Ganglioside GD2 (d18:1/26:1(15Z)); Ganglioside GD2 (d18:1/26:0); Ganglioside GD2 (d18:1/24:0); Ganglioside GD2 (d18:1/25:0); Ganglioside GD1a (d18:0/12:0); Ganglioside GD1a (d18:0/14:0); Ganglioside GD1a (d18:0/16:0); Ganglioside GD1a (d18:0/18:0); Ganglioside GD1a (d18:0/18:1(11Z)); Ganglioside GD1a (d18:0/18:1(9Z)); Ganglioside GD1a (d18:0/20:0); Ganglioside GD1a (d18:0/22:0); Ganglioside GD1a (d18:0/22:1(13Z)); Ganglioside GD1a (d18:0/23:0); Ganglioside GD1a (d18:0/24:0); Ganglioside GD1a (d18:0/24:1(15Z)); Ganglioside GD1a (d18:0/25:0); Ganglioside GD1a (d18:0/26:0); Ganglioside GD1a (d18:0/26:1(17Z)); Ganglioside GD1a (d18:1/12:0); Ganglioside GD1a (d18:1/14:0); Ganglioside GD1a (d18:1/16:0); Ganglioside GD1a (d18:1/18:0); Ganglioside GD1a (d18:1/18:1(11Z)); Ganglioside GD1a (d18:1/18:1(9Z)); Ganglioside GD1a (d18:1/20:0); Ganglioside GD1a (d18:1/22:0); Ganglioside GD1a (d18:1/22:1(13Z)); Ganglioside GD1a (d18:1/23:0); Ganglioside GD1a (d18:1/24:0); Ganglioside GD1a (d18:1/24:1(15Z)); Ganglioside GD1a (d18:1/25:0); Ganglioside GD1a (d18:1/26:0); Ganglioside GD1a (d18:1/26:1(17Z)); Ganglioside GD1b (d18:0/12:0); Ganglioside GD1b (d18:0/14:0); Ganglioside GD1b (d18:0/16:0); Ganglioside GD1b (d18:0/18:0); Ganglioside GD1b (d18:0/18:1(11Z)); Ganglioside GD1b (d18:0/18:1(9Z)); Ganglioside GD1b (d18:0/20:0); Ganglioside GD1b (d18:0/22:0); Ganglioside GD1b (d18:0/22:1(13Z)); Ganglioside GD1b (d18:0/23:0); Ganglioside GD1b (d18:0/24:0); Ganglioside GD1b (d18:0/24:1(15Z)); Ganglioside GD1b (d18:0/25:0); Ganglioside GD1b (d18:0/26:0); Ganglioside GD1b (d18:0/26:1(17Z)); Ganglioside GD1b (d18:1/12:0); Ganglioside GD1b (d18:1/14:0); Ganglioside GD1b (d18:1/16:0); Ganglioside GD1b (d18:1/18:0); Ganglioside GD1b (d18:1/18:1(11Z)); Ganglioside GD1b (d18:1/18:1(9Z)); Ganglioside GD1b (d18:1/20:0); Ganglioside GD1b (d18:1/22:0); Ganglioside GD1b (d18:1/22:1(13Z)); Ganglioside GD1b (d18:1/23:0); Ganglioside GD1b (d18:1/24:0); Ganglioside GD1b (d18:1/24:1(15Z)); Ganglioside GD1b (d18:1/25:0); Ganglioside GD1b (d18:1/26:0); Ganglioside GD1b (d18:1/26:1(17Z)); Ganglioside GD2 (d18:0/12:0); Ganglioside GD2 (d18:0/14:0); Ganglioside GD2 (d18:0/16:0); Ganglioside GD2 (d18:0/18:0); Ganglioside GD2 (d18:0/18:1(11Z)); Ganglioside GD2 (d18:0/18:1(9Z)); Ganglioside GD2 (d18:0/20:0); Ganglioside GD2 (d18:0/22:0); Ganglioside GD2 (d18:0/22:1(13Z)); Ganglioside GD2 (d18:0/23:0); Ganglioside GD2 (d18:0/24:0); Ganglioside GD2 (d18:0/24:1(15Z)); Ganglioside GD2 (d18:0/25:0); Ganglioside GD2 (d18:0/26:0); Ganglioside GD2 (d18:0/26:1(17Z)); Ganglioside GD2 (d18:1/14:0); Ganglioside GD2 (d18:1/18:1(11Z)); Ganglioside GD2 (d18:1/22:1(13Z)); Ganglioside GD2 (d18:1/23:0); Ganglioside GD3 (d18:0/12:0); Ganglioside GD3 (d18:0/14:0); Ganglioside GD3 (d18:0/16:0); Ganglioside GD3 (d18:0/18:0); Ganglioside GD3 (d18:0/18:1(11Z)); Ganglioside GD3 (d18:0/18:1(9Z)); Ganglioside GD3 (d18:0/20:0); Ganglioside GD3 (d18:0/22:0); Ganglioside GD3 (d18:0/22:1(13Z)); Ganglioside GD3 (d18:0/23:0); Ganglioside GD3 (d18:0/24:0); Ganglioside GD3 (d18:0/24:1(15Z)); Ganglioside GD3 (d18:0/25:0); Ganglioside GD3 (d18:0/26:0); Ganglioside GD3 (d18:0/26:1(17Z)); Ganglioside GD3 (d18:1/14:0); Ganglioside GD3 (d18:1/18:1(11Z)); Ganglioside GD3 (d18:1/22:1(13Z)); Ganglioside GD3 (d18:1/23:0); Ganglioside GQ1c (d18:0/12:0); Ganglioside GQ1c (d18:0/14:0); Ganglioside GQ1c (d18:0/16:0); Ganglioside GQ1c (d18:0/18:0); Ganglioside GQ1c (d18:0/18:1(11Z)); Ganglioside GQ1c (d18:0/18:1(9Z)); Ganglioside GQ1c (d18:0/20:0); Ganglioside GQ1c (d18:0/22:0); Ganglioside GQ1c (d18:0/22:1(13Z)); Ganglioside GQ1c (d18:0/23:0); Ganglioside GQ1c (d18:0/24:0); Ganglioside GQ1c (d18:0/24:1(15Z)); Ganglioside GQ1c (d18:0/25:0); Ganglioside GQ1c (d18:0/26:0); Ganglioside GQ1c (d18:0/26:1(17Z)); Ganglioside GQ1c (d18:1/12:0); Ganglioside GQ1c (d18:1/14:0); Ganglioside GQ1c (d18:1/16:0); Ganglioside GQ1c (d18:1/18:0); Ganglioside GQ1c (d18:1/18:1(11Z)); Ganglioside GQ1c (d18:1/18:1(9Z)); Ganglioside GQ1c (d18:1/20:0); Ganglioside GQ1c (d18:1/22:0); Ganglioside GQ1c (d18:1/22:1(13Z)); Ganglioside GQ1c (d18:1/23:0); Ganglioside GQ1c (d18:1/24:0); Ganglioside GQ1c (d18:1/24:1(15Z)); Ganglioside GQ1c (d18:1/25:0); Ganglioside GQ1c (d18:1/26:0); Ganglioside GQ1c (d18:1/26:1(17Z)); SM(d18:1/26:1(17Z)); SM(d18:0/14:1(9Z)(OH)); SM(d18:0/16:1(9Z)(OH)); SM(d18:0/16:1(9Z)); SM(d18:0/20:2(11Z,14Z)); SM(d18:0/22:1(13Z)(OH)); SM(d18:0/22:2(13Z,16Z)(OH)); SM(d18:0/22:3(10Z,13Z,16Z)); SM(d18:0/24:1(15Z)(OH))

Gene Ontology
Component: endoplasmic reticulum membrane; organelle membrane; membrane; cell part
Function: transferase activity; catalytic activity
Process: gpi anchor biosynthetic process; protein amino acid lipidation; protein modification process; macromolecule modification; macromolecule metabolic process; metabolic process

References
PMID 15489334, PMID 17974005, PMID 10069808

Protein: GPI ethanolamine phosphate transferase 1 (gene PIGN, UniProt O95427, HMDBP07328, locus 18q21.33); also called MCD4 homolog, PIG-N, Phosphatidylinositol-glycan biosynthesis class N protein (part 2 of 2)